# Protein export - Hymenobacter sp. BT18
KEGG pathway hrs03060
Organism: Hymenobacter sp. BT18 (Prokaryotes > Bacteria > Bacteroidota > Hymenobacter)
Genes are placed on KEGG's reference pathway by orthology. The organism may not use every step.
Class: Genetic Information Processing > Folding, sorting and degradation

[Genes]
  secY (HER32_07740): preprotein translocase subunit SecY [K03076]
  secE (HER32_07915): preprotein translocase subunit SecE [K03073]
  secG (HER32_01540): preprotein translocase subunit SecG [K03075]
  HER32_07100: protein translocase subunit SecDF [K12257]
  yajC (HER32_09920): preprotein translocase subunit YajC [K03210]
  yidC (HER32_05275): membrane protein insertase YidC [K03217]
  secA (HER32_07570): preprotein translocase subunit SecA [K03070; EC 7.4.2.8]
  ffh (HER32_18530): signal recognition particle protein [K03106; EC 3.6.5.4]
  ffs (HER32_18350): signal recognition particle sRNA small type [K01983]
  ftsY (HER32_08805): signal recognition particle-docking protein FtsY [K03110]
  HER32_08455: twin-arginine translocase TatA/TatE family subunit [K03116]
  HER32_08460: twin-arginine translocase TatA/TatE family subunit [K03116]
  tatC (HER32_10620): twin-arginine translocase subunit TatC [K03118]
  lepB (HER32_05320): signal peptidase I [K03100; EC 3.4.21.89]
  HER32_10290: lipoprotein signal peptidase [K03101; EC 3.4.23.36]
